beta-Alanine metabolism - Escherichia coli O18:K1:H7 UTI89 (UPEC)
KEGG pathway eci00410
Organism: Escherichia coli O18:K1:H7 UTI89 (UPEC) (Prokaryotes > Bacteria > Enterobacteria > Escherichia)
Derived from the reference map by orthology, which does not show that the pathway is active here.
Class: Metabolism > Metabolism of other amino acids

[Reactions]
* Propenoyl-CoA <=> 3-Hydroxypropionyl-CoA. 3-Hydroxypropionyl-CoA <=> Propenoyl-CoA + H2O (R03045, EC 4.2.1.17). Catalysed by 3-hydroxyacyl-CoA dehydrogenase / enoyl-CoA hydratase / 3-hydroxybutyryl-CoA epimerase: UTI89_C2625; 3-hydroxyacyl-CoA dehydrogenase / enoyl-CoA hydratase / 3-hydroxybutyryl-CoA epimerase / enoyl-CoA isomerase: fadB (UTI89_C4431).
* beta-Alanine <=> 3-Oxopropanoate. beta-Alanine + 2-Oxoglutarate <=> 3-Oxopropanoate + L-Glutamate (R00908, EC 2.6.1.19). Catalysed by 4-aminobutyrate aminotransferase / (S)-3-amino-2-methylpropionate transaminase / 5-aminovalerate transaminase: gabT (UTI89_C3017).
* beta-Alanine => Pantothenate. ATP + (R)-Pantoate + beta-Alanine <=> AMP + Diphosphate + Pantothenate (R02473, EC 6.3.2.1). Catalysed by pantoate--beta-alanine ligase: panC (UTI89_C0147).
* L-Aspartate => beta-Alanine. L-Aspartate <=> beta-Alanine + CO2 (R00489, EC 4.1.1.11, 4.1.1.15). Catalysed by aspartate 1-decarboxylase: panD (UTI89_C0144); glutamate decarboxylase: gadB (UTI89_C1707), gadA (UTI89_C4049).
* 5,6-Dihydrouracil <=> Uracil. 5,6-Dihydrouracil + NAD+ <=> Uracil + NADH + H+ (R00977, EC 1.3.1.1). Catalysed by dihydropyrimidine dehydrogenase (NAD+) subunit PreT: yeiT (UTI89_C2419); dihydropyrimidine dehydrogenase (NAD+) subunit PreA: yeiA (UTI89_C2420).
* 5,6-Dihydrouracil <=> 3-Ureidopropionate. 5,6-Dihydrouracil + H2O <=> 3-Ureidopropionate (R02269, EC 3.5.2.2). Catalysed by dihydropyrimidinase: ygeZ (UTI89_C3258).
* 4-Aminobutyraldehyde => 4-Aminobutanoate. 4-Aminobutyraldehyde + NAD+ + H2O <=> 4-Aminobutanoate + NADH + H+ (R02549, EC 1.2.1.19). Catalysed by aminobutyraldehyde dehydrogenase: ydcW (UTI89_C1663).
